Reactions with no subsystem in Acetobacter pasteurianus IFO 3283-01 (part 1 of 2)
Subsystem of KBase model GCF_000010825.1, a genome-scale metabolic model of Acetobacter pasteurianus IFO 3283-01. It holds 230 reactions and 177 genes.

- ATP + CoA + fa6 -> PPi + AMP + fa6coa in the cytosol. FACOAL160(ISO) (EC 6.2.1.3), encoded by APA01_RS08120.
- fa6coa + 1-isohexadecanoyl-sn-glycerol 3-phosphate -> CoA + H+ + 1,2-diisohexadecanoyl-sn-glycerol 3-phosphate in the cytosol. isohexadecanoyl-1-acylglycerol-3-phosphate O-acyltransferase (EC 2.3.1.51), encoded by APA01_RS05455 and APA01_RS10900 and APA01_RS03895.
- CTP + 1,2-diisohexadecanoyl-sn-glycerol 3-phosphate <-> PPi + H+ + CDP-1,2-diisohexadecanoylglycerol in the cytosol. isohexadecanoyl-phosphatidate cytidylyltransferase (EC 2.7.7.41), encoded by APA01_RS03305.
- L-Serine + CDP-1,2-diisohexadecanoylglycerol -> CMP + 2 H+ + Diisohexadecanoylphosphatidylserine in the cytosol. isohexadecanoyl-CDPdiacylglycerol-serine O-phosphatidyltransferase (EC 2.7.8.8), encoded by APA01_RS03945.
- 2 H+ + Diisohexadecanoylphosphatidylserine <-> CO2 + Diisohexadecanoylphosphatidylethanolamine in the cytosol. isohexadecanoyl-phosphatidylserine decarboxylase (EC 4.1.1.65), encoded by APA01_RS03950.
- Glycerol-3-phosphate + CDP-1,2-diisohexadecanoylglycerol <-> CMP + Diisohexadecanoylphosphatidylglycerophosphate in the cytosol. isohexadecanoyl-CDPdiacylglycerol:sn-glycerol-3-phosphate 3-phosphatidyltransferase (EC 2.7.8.5), encoded by APA01_RS05485.
- H2O + Diisohexadecanoylphosphatidylglycerophosphate -> Phosphate + H+ + Diisohexadecanoylphosphatidylglycerol in the cytosol. isohexadecanoyl-Phosphatidylglycerophosphate phosphohydrolase (EC 3.1.3.27), encoded by APA01_RS06115.
- 2 Diisohexadecanoylphosphatidylglycerol <-> Glycerol + Isohexadecanoylcardiolipin (B. subtilis) in the cytosol. isohexadecanoyl-cardiolipin synthase, encoded by APA01_RS06050.
- 2 Phosphatidylglycerol dioctadecanoyl <-> Glycerol + Stearoylcardiolipin (B. subtilis) in the cytosol. stearoyl-cardiolipin synthase, encoded by APA01_RS06050.
- 2 Diisoheptadecanoylphosphatidylglycerol <-> Glycerol + Isoheptadecanoylcardiolipin (B. subtilis) in the cytosol. isoheptadecanoyl-cardiolipin synthase, encoded by APA01_RS06050.
- 2 Dianteisoheptadecanoylphosphatidylglycerol <-> Glycerol + Anteisoheptadecanoylcardiolipin (B. subtilis) in the cytosol. anteisoheptadecanoyl-cardiolipin synthase, encoded by APA01_RS06050.
- 2 Phosphatidylglycerol ditetradecanoyl <-> Glycerol + Myristoylcardiolipin (B. subtilis) in the cytosol. myristoyl-cardiolipin synthase, encoded by APA01_RS06050.
- 2 Diisopentadecanoylphosphatidylglycerol <-> Glycerol + Isopentadecanoylcardiolipin (B. subtilis) in the cytosol. isopentadecanoyl-cardiolipin synthase, encoded by APA01_RS06050.
- 2 Phosphatidylglycerol dihexadecanoyl <-> Glycerol + Palmitoylcardiolipin (B. subtilis) in the cytosol. palmitoyl-cardiolipin synthase, encoded by APA01_RS06050.
- 2 Diisotetradecanoylphosphatidylglycerol <-> Glycerol + Isotetradecanoylcardiolipin (B. subtilis) in the cytosol. isotetradecanoyl-cardiolipin synthase, encoded by APA01_RS06050.
- 2 Dianteisopentadecanoylphosphatidylglycerol <-> Glycerol + Anteisopentadecanoylcardiolipin (B. subtilis) in the cytosol. anteisopentadecanoyl-cardiolipin synthase, encoded by APA01_RS06050.
- 35.5403 H2O + 40.1102 ATP + 0.00309647 NAD + 0.00309647 NADP + 0.00309647 CoA + 0.00309647 FAD + 0.00309647 Pyridoxal phosphate + 0.00309647 S-Adenosyl-L-methionine + 0.219088 L-Glutamate + 0.00309647 Heme + 0.00309647 Mn2+ + 0.50987 Glycine + 0.00309647 Zn2+ + 0.427934 L-Alanine + 0.135407 GTP + 0.285438 L-Lysine + 0.200831 L-Aspartate + 0.00309647 GSH + 0.00309647 Sulfate + 0.246697 L-Arginine + 0.0841036 CTP + 0.219088 L-Glutamine + 0.179456 L-Serine + 0.00309647 TPP + 0.00309647 Cu2+ + 0.127801 L-Methionine + 0.0908319 UTP + 0.00309647 Ca2+ + 0.0472019 L-Tryptophan + 0.154519 L-Phenylalanine + 0.120677 L-Tyrosine + 0.0761465 L-Cysteine + 0.00309647 Tetrahydrofolate + 0.00309647 Cl- + 0.375389 L-Leucine + 0.0150269 dATP + 0.00309647 Putrescine + 0.0792636 L-Histidine + 0.184355 L-Proline + 0.200831 L-Asparagine + 0.00309647 Co2+ + 0.352233 L-Valine + 0.211073 L-Threonine + 0.00309647 Calomide + 0.00309647 10-Formyltetrahydrofolate + 0.00309647 K+ + 0.00309647 Riboflavin + 0.0170134 dGTP + 0.00309647 Mg + 0.00309647 Spermidine + 0.241799 L-Isoleucine + 0.00309647 5-Methyltetrahydrofolate + 0.0170134 dCTP + 0.0150269 TTP + 0.00309647 Siroheme + 0.0250106 Bactoprenyl diphosphate + 0.00309647 Fe2+ + 0.00309647 fe3 + 0.00309647 ACP + 0.00309647 2-Demethylmenaquinone 8 + 0.0250106 core oligosaccharide lipid A + 0.00309647 Menaquinone 8 + 0.010648 phosphatidylethanolamine dioctadecanoyl + 0.010648 Phosphatidylglycerol dioctadecanoyl + 0.00309647 Ubiquinone-8 + 0.0250106 Peptidoglycan polymer (n subunits) + 0.010648 Diisoheptadecanoylphosphatidylethanolamine + 0.010648 Dianteisoheptadecanoylphosphatidylethanolamine + 0.010648 Diisoheptadecanoylphosphatidylglycerol + 0.010648 Dianteisoheptadecanoylphosphatidylglycerol + 0.010648 Stearoylcardiolipin (B. subtilis) + 0.010648 Isoheptadecanoylcardiolipin (B. subtilis) + 0.010648 Anteisoheptadecanoylcardiolipin (B. subtilis) + Protein biosynthesis + DNA replication + RNA transcription -> 40 ADP + 39.9969 Phosphate + 0.484599 PPi + 40 H+ + 0.00309647 Dimethylbenzimidazole + 0.00309647 Cobinamide + Biomass + 0.00309647 apo-ACP + 0.0250106 Peptidoglycan polymer (n-1 subunits) in the cytosol. GramNegativeBiomass auto biomass, no gene assigned.
- Undecaprenyl-diphospho-N-acetylmuramoyl--N-acetylglucosamine-L-ala-D-glu-meso-2-6-diaminopimeloyl-D-ala-D-ala + Peptidoglycan polymer (n-1 subunits) <-> Bactoprenyl diphosphate + Peptidoglycan polymer (n subunits) in the cytosol. Peptidoglycan subunit synthesis, encoded by APA01_RS00330.
- Glycerol-3-phosphate + fa6coa -> CoA + 1-isohexadecanoyl-sn-glycerol 3-phosphate in the cytosol. isohexadecanoyl-glycerol-3-phosphate O-acyltransferase (EC 2.3.1.15), encoded by APA01_RS03830 and APA01_RS08620.
- CoA + 2 H+ + 14-methyl-pentadecanoyl-ACP <-> fa6coa + ACP in the cytosol. 14-methyl-pentadecanoyl-ACP:[acyl-carrier-protein] transferase (EC 2.3.1.0), encoded by APA01_RS05940.
- CoA + Myristoyl-ACP <-> Myristoyl-CoA + ACP in the cytosol. [Acyl-carrier-protein] acetyltransferase, encoded by APA01_RS05940.
- Glycerol-3-phosphate + Myristoyl-CoA -> CoA + 1-tetradecanoyl-sn-glycerol 3-phosphate in the cytosol. myristoyl-glycerol-3-phosphate O-acyltransferase (EC 2.3.1.15), encoded by APA01_RS03830 and APA01_RS08620.
- H+ + Myristoyl-CoA + 1-tetradecanoyl-sn-glycerol 3-phosphate -> CoA + 1,2-ditetradecanoyl-sn-glycerol 3-phosphate in the cytosol. myristoyl-1-acylglycerol-3-phosphate O-acyltransferase (EC 2.3.1.51), encoded by APA01_RS05455 and APA01_RS10900 and APA01_RS03895.
- CoA + H+ + Octodecanoyl-ACP <-> strcoa + ACP in the cytosol. stearyl-ACP:[acyl-carrier-protein] transferase (EC 2.3.1.3), encoded by APA01_RS05940.
- H+ + strcoa + 1-octadecanoyl-sn-glycerol 3-phosphate -> CoA + 1,2-dioctadecanoyl-sn-glycerol 3-phosphate in the cytosol. stearoyl-1-acylglycerol-3-phosphate O-acyltransferase (EC 2.3.1.51), encoded by APA01_RS05455 and APA01_RS10900 and APA01_RS03895.
- CoA + 2 H+ + 13-methyl-tetra-decanoyl-ACP <-> fa3coa + ACP in the cytosol. 13-methyl-tetra-decanoyl-ACP:[acyl-carrier-protein] transferase (EC 2.3.1.0), encoded by APA01_RS05940.
- Glycerol-3-phosphate + fa3coa -> CoA + 1-isopentadecanoyl-sn-glycerol 3-phosphate in the cytosol. isopentadecanoyl-glycerol-3-phosphate O-acyltransferase (EC 2.3.1.15), encoded by APA01_RS03830 and APA01_RS08620.
- fa3coa + 1-isopentadecanoyl-sn-glycerol 3-phosphate -> CoA + H+ + 1,2-diisopentadecanoyl-sn-glycerol 3-phosphate in the cytosol. isopentadecanoyl-1-acylglycerol-3-phosphate O-acyltransferase (EC 2.3.1.51), encoded by APA01_RS05455 and APA01_RS10900 and APA01_RS03895.
- CTP + 1,2-diisopentadecanoyl-sn-glycerol 3-phosphate <-> PPi + H+ + CDP-1,2-diisopentadecanoylglycerol in the cytosol. isopentadecanoyl-phosphatidate cytidylyltransferase (EC 2.7.7.41), encoded by APA01_RS03305.
- Glycerol-3-phosphate + CDP-1,2-diisopentadecanoylglycerol <-> CMP + Diisopentadecanoylphosphatidylglycerophosphate in the cytosol. isopentadecanoyl-CDPdiacylglycerol:sn-glycerol-3-phosphate 3-phosphatidyltransferase (EC 2.7.8.5), encoded by APA01_RS05485.
- H2O + Diisopentadecanoylphosphatidylglycerophosphate -> Phosphate + H+ + Diisopentadecanoylphosphatidylglycerol in the cytosol. isopentadecanoyl-Phosphatidylglycerophosphate phosphohydrolase (EC 3.1.3.27), encoded by APA01_RS06115.
- L-Serine + CDP-1,2-diisopentadecanoylglycerol -> CMP + 2 H+ + Diisopentadecanoylphosphatidylserine in the cytosol. isopentadecanoyl-CDPdiacylglycerol-serine O-phosphatidyltransferase (EC 2.7.8.8), encoded by APA01_RS03945.
- 2 H+ + Diisopentadecanoylphosphatidylserine <-> CO2 + Diisopentadecanoylphosphatidylethanolamine in the cytosol. isopentadecanoyl-phosphatidylserine decarboxylase (EC 4.1.1.65), encoded by APA01_RS03950.
- 2-Methylbutyryl-CoA + ACP <-> CoA + H+ + 2-methylbutyryl-ACP in the cytosol. 2-methylbutanoyl-CoA:[acyl-carrier-protein] transferase (EC 2.3.1.0), encoded by APA01_RS05940.
- Malonyl-acyl-carrierprotein- + 2-methylbutyryl-ACP -> CO2 + ACP + 4-methyl-3-oxo-hexanoyl-ACP in the cytosol. 4-methyl-3-oxo-hexanoyl-ACP:malonyl-[acyl-carrier-protein] C-acyltransferase (decarboxylating) (EC 2.3.1.0), encoded by APA01_RS05925 and APA01_RS08615.
- Isobutyryl-CoA + ACP <-> CoA + H+ + isobutyryl-ACP in the cytosol. 2-methylpropionyl-CoA:[acyl-carrier-protein] transferase (EC 2.3.1.0), encoded by APA01_RS05940.
- Malonyl-acyl-carrierprotein- + isobutyryl-ACP -> CO2 + ACP + 4-methyl-3-oxo-pentanoyl-ACP in the cytosol. 2-methylpropionyl-ACP:malonyl-[acyl-carrier-protein] C-acyltransferase (decarboxylating) (EC 2.3.1.0), encoded by APA01_RS05925 and APA01_RS08615.
- CoA + 2 H+ + 14-methyl-hexa-decanoyl-ACP <-> fa12coa + ACP in the cytosol. 14-methyl-hexa-decanoyl-ACP:[acyl-carrier-protein] transferase (EC 2.3.1.0), encoded by APA01_RS05940.
- fa12coa + 1-anteisoheptadecanoyl-sn-glycerol 3-phosphate -> CoA + H+ + 1,2-dianteisoheptadecanoyl-sn-glycerol 3-phosphate in the cytosol. anteisoheptadecanoyl-1-acylglycerol-3-phosphate O-acyltransferase (EC 2.3.1.51), encoded by APA01_RS05455 and APA01_RS10900 and APA01_RS03895.
- CTP + 1,2-dianteisoheptadecanoyl-sn-glycerol 3-phosphate <-> PPi + H+ + CDP-1,2-dianteisoheptadecanoylglycerol in the cytosol. anteisoheptadecanoyl-phosphatidate cytidylyltransferase (EC 2.7.7.41), encoded by APA01_RS03305.
- L-Serine + CDP-1,2-dianteisoheptadecanoylglycerol -> CMP + 2 H+ + Dianteisoheptadecanoylphosphatidylserine in the cytosol. anteisoheptadecanoyl-CDPdiacylglycerol-serine O-phosphatidyltransferase (EC 2.7.8.8), encoded by APA01_RS03945.
- 2 H+ + Dianteisoheptadecanoylphosphatidylserine <-> CO2 + Dianteisoheptadecanoylphosphatidylethanolamine in the cytosol. anteisoheptadecanoyl-phosphatidylserine decarboxylase (EC 4.1.1.65), encoded by APA01_RS03950.
- Glycerol-3-phosphate + CDP-1,2-dianteisoheptadecanoylglycerol <-> CMP + Dianteisoheptadecanoylphosphatidylglycerophosphate in the cytosol. anteisoheptadecanoyl-CDPdiacylglycerol:sn-glycerol-3-phosphate 3-phosphatidyltransferase (EC 2.7.8.5), encoded by APA01_RS05485.
- H2O + Dianteisoheptadecanoylphosphatidylglycerophosphate -> Phosphate + H+ + Dianteisoheptadecanoylphosphatidylglycerol in the cytosol. anteisoheptadecanoyl-Phosphatidylglycerophosphate phosphohydrolase (EC 3.1.3.27), encoded by APA01_RS06115.
- Glycerol-3-phosphate + fa12coa -> CoA + 1-anteisoheptadecanoyl-sn-glycerol 3-phosphate in the cytosol. anteisoheptadecanoyl-glycerol-3-phosphate O-acyltransferase (EC 2.3.1.15), encoded by APA01_RS03830 and APA01_RS08620.
- CoA + 2 H+ + 12-methyl-tetra-decanoyl-ACP <-> fa4coa + ACP in the cytosol. 12-methyl-tetra-decanoyl-ACP:[acyl-carrier-protein] transferase (EC 2.3.1.0), encoded by APA01_RS05940.
- Glycerol-3-phosphate + fa4coa -> CoA + 1-anteisopentadecanoyl-sn-glycerol 3-phosphate in the cytosol. anteisopentadecanoyl-glycerol-3-phosphate O-acyltransferase (EC 2.3.1.15), encoded by APA01_RS03830 and APA01_RS08620.
- fa4coa + 1-anteisopentadecanoyl-sn-glycerol 3-phosphate -> CoA + H+ + 1,2-dianteisopentadecanoyl-sn-glycerol 3-phosphate in the cytosol. anteisopentadecanoyl-1-acylglycerol-3-phosphate O-acyltransferase (EC 2.3.1.51), encoded by APA01_RS05455 and APA01_RS10900 and APA01_RS03895.
- CTP + 1,2-dianteisopentadecanoyl-sn-glycerol 3-phosphate <-> PPi + H+ + CDP-1,2-dianteisopentadecanoylglycerol in the cytosol. anteisopentadecanoyl-phosphatidate cytidylyltransferase (EC 2.7.7.41), encoded by APA01_RS03305.
- L-Serine + CDP-1,2-dianteisopentadecanoylglycerol -> CMP + 2 H+ + Dianteisopentadecanoylphosphatidylserine in the cytosol. anteisopentadecanoyl-CDPdiacylglycerol-serine O-phosphatidyltransferase (EC 2.7.8.8), encoded by APA01_RS03945.
- 2 H+ + Dianteisopentadecanoylphosphatidylserine <-> CO2 + Dianteisopentadecanoylphosphatidylethanolamine in the cytosol. anteisopentadecanoyl-phosphatidylserine decarboxylase (EC 4.1.1.65), encoded by APA01_RS03950.
- Glycerol-3-phosphate + CDP-1,2-dianteisopentadecanoylglycerol <-> CMP + Dianteisopentadecanoylphosphatidylglycerophosphate in the cytosol. anteisopentadecanoyl-CDPdiacylglycerol:sn-glycerol-3-phosphate 3-phosphatidyltransferase (EC 2.7.8.5), encoded by APA01_RS05485.
- H2O + Dianteisopentadecanoylphosphatidylglycerophosphate -> Phosphate + H+ + Dianteisopentadecanoylphosphatidylglycerol in the cytosol. anteisopentadecanoyl-Phosphatidylglycerophosphate phosphohydrolase (EC 3.1.3.27), encoded by APA01_RS06115.
- CoA + 2 H+ + 12-methyl-tridecanoyl-ACP <-> fa1coa + ACP in the cytosol. 12-methyl-tridecanoyl-ACP:[acyl-carrier-protein] transferase (EC 2.3.1.0), encoded by APA01_RS05940.
- fa1coa + 1-isotetradecanoyl-sn-glycerol 3-phosphate -> CoA + H+ + 1,2-diisotetradecanoyl-sn-glycerol 3-phosphate in the cytosol. isotetradecanoyl-1-acylglycerol-3-phosphate O-acyltransferase (EC 2.3.1.51), encoded by APA01_RS05455 and APA01_RS10900 and APA01_RS03895.
- CTP + 1,2-diisotetradecanoyl-sn-glycerol 3-phosphate <-> PPi + H+ + CDP-1,2-diisotetradecanoylglycerol in the cytosol. isotetradecanoyl-phosphatidate cytidylyltransferase (EC 2.7.7.41), encoded by APA01_RS03305.
- L-Serine + CDP-1,2-diisotetradecanoylglycerol -> CMP + 2 H+ + Diisotetradecanoylphosphatidylserine in the cytosol. isotetradecanoyl-CDPdiacylglycerol-serine O-phosphatidyltransferase (EC 2.7.8.8), encoded by APA01_RS03945.
- 2 H+ + Diisotetradecanoylphosphatidylserine <-> CO2 + Diisotetradecanoylphosphatidylethanolamine in the cytosol. isotetradecanoyl-phosphatidylserine decarboxylase (EC 4.1.1.65), encoded by APA01_RS03950.
- Glycerol-3-phosphate + CDP-1,2-diisotetradecanoylglycerol <-> CMP + Diisotetradecanoylphosphatidylglycerophosphate in the cytosol. isotetradecanoyl-CDPdiacylglycerol:sn-glycerol-3-phosphate 3-phosphatidyltransferase (EC 2.7.8.5), encoded by APA01_RS05485.
- H2O + Diisotetradecanoylphosphatidylglycerophosphate -> Phosphate + H+ + Diisotetradecanoylphosphatidylglycerol in the cytosol. isotetradecanoyl-Phosphatidylglycerophosphate phosphohydrolase (EC 3.1.3.27), encoded by APA01_RS06115.
- Glycerol-3-phosphate + fa1coa -> CoA + 1-isotetradecanoyl-sn-glycerol 3-phosphate in the cytosol. isotetradecanoyl-glycerol-3-phosphate O-acyltransferase (EC 2.3.1.15), encoded by APA01_RS03830 and APA01_RS08620.
- CoA + 2 H+ + 15-methyl-hexa-decanoyl-ACP <-> fa11coa + ACP in the cytosol. 15-methyl-hexa-decanoyl-ACP:[acyl-carrier-protein] transferase (EC 2.3.1.0), encoded by APA01_RS05940.
- Glycerol-3-phosphate + fa11coa -> CoA + 1-isoheptadecanoyl-sn-glycerol 3-phosphate in the cytosol. isoheptadecanoyl-glycerol-3-phosphate O-acyltransferase (EC 2.3.1.15), encoded by APA01_RS03830 and APA01_RS08620.
- fa11coa + 1-isoheptadecanoyl-sn-glycerol 3-phosphate -> CoA + H+ + 1,2-diisoheptadecanoyl-sn-glycerol 3-phosphate in the cytosol. isoheptadecanoyl-1-acylglycerol-3-phosphate O-acyltransferase (EC 2.3.1.51), encoded by APA01_RS05455 and APA01_RS10900 and APA01_RS03895.
- CTP + 1,2-diisoheptadecanoyl-sn-glycerol 3-phosphate <-> PPi + H+ + CDP-1,2-diisoheptadecanoylglycerol in the cytosol. isoheptadecanoyl-phosphatidate cytidylyltransferase (EC 2.7.7.41), encoded by APA01_RS03305.
- L-Serine + CDP-1,2-diisoheptadecanoylglycerol -> CMP + 2 H+ + Diisoheptadecanoylphosphatidylserine in the cytosol. isoheptadecanoyl-CDPdiacylglycerol-serine O-phosphatidyltransferase (EC 2.7.8.8), encoded by APA01_RS03945.
- 2 H+ + Diisoheptadecanoylphosphatidylserine <-> CO2 + Diisoheptadecanoylphosphatidylethanolamine in the cytosol. isoheptadecanoyl-phosphatidylserine decarboxylase (EC 4.1.1.65), encoded by APA01_RS03950.
- Glycerol-3-phosphate + CDP-1,2-diisoheptadecanoylglycerol <-> CMP + Diisoheptadecanoylphosphatidylglycerophosphate in the cytosol. isoheptadecanoyl-CDPdiacylglycerol:sn-glycerol-3-phosphate 3-phosphatidyltransferase (EC 2.7.8.5), encoded by APA01_RS05485.
- H2O + Diisoheptadecanoylphosphatidylglycerophosphate -> Phosphate + H+ + Diisoheptadecanoylphosphatidylglycerol in the cytosol. isoheptadecanoyl-Phosphatidylglycerophosphate phosphohydrolase (EC 3.1.3.27), encoded by APA01_RS06115.
- Isovaleryl-CoA + ACP <-> CoA + H+ + isovaleryl-ACP in the cytosol. 3-methylbutanoyl-CoA:[acyl-carrier-protein] transferase (EC 2.3.1.0), encoded by APA01_RS05940.
- Malonyl-acyl-carrierprotein- + isovaleryl-ACP -> CO2 + ACP + 5-methyl-3-oxo-hexanoyl-ACP in the cytosol. 3-methylbutanoyl-ACP:malonyl-[acyl-carrier-protein] C-acyltransferase (decarboxylating) (EC 2.3.1.0), encoded by APA01_RS05925 and APA01_RS08615.
- NADPH + H+ + 5-methyl-3-oxo-hexanoyl-ACP <-> NADP + 5-methyl-3-hydroxy-hexanoyl-ACP in the cytosol. 5-methyl-3-oxo-hexanoyl-ACP:NADP+ oxidoreductase (EC 1.1.1.0), encoded by APA01_RS05935 and APA01_RS02885 and APA01_RS11195 and APA01_RS07975.
- 5-methyl-3-hydroxy-hexanoyl-ACP -> H2O + 5-methyl-trans-hex-2-enoyl-ACP in the cytosol. 5-methyl-3-hydroxy-hexanoyl-ACP hydro-lyase (EC 4.2.1.0), no gene assigned.
- NADPH + H+ + 5-methyl-trans-hex-2-enoyl-ACP -> NADP + 5-methyl-hexanoyl-ACP in the cytosol. 5-methyl-trans-hex-2-enoyl-ACP:NADP+ oxidoreductase (A-specific) (EC 1.3.1.0), encoded by APA01_RS07965 and APA01_RS01665.
- Malonyl-acyl-carrierprotein- + 5-methyl-hexanoyl-ACP -> CO2 + ACP + 7-methyl-3-oxo-octanoyl-ACP in the cytosol. 5-methyl-hexanoyl-ACP:malonyl-[acyl-carrier-protein] C-acyltransferase (decarboxylating) (EC 2.3.1.0), encoded by APA01_RS05925 and APA01_RS08615.
- NADPH + H+ + 7-methyl-3-oxo-octanoyl-ACP <-> NADP + 7-methyl-3-hydroxy-octanoyl-ACP in the cytosol. 7-methyl-3-oxo-octanoyl-ACP:NADP+ oxidoreductase (EC 1.1.1.0), encoded by APA01_RS05935 and APA01_RS02885 and APA01_RS11195 and APA01_RS07975.
- 7-methyl-3-hydroxy-octanoyl-ACP -> H2O + 7-methyl-trans-oct-2-enoyl-ACP in the cytosol. 7-methyl-3-hydroxy-octanoyl-ACP hydro-lyase (EC 4.2.1.0), no gene assigned.
- NADH + H+ + 7-methyl-trans-oct-2-enoyl-ACP -> NAD + 7-methyl-octanoyl-ACP in the cytosol. 7-methyl-trans-oct-2-enoyl-ACP:NAD+ oxidoreductase (A-specific) (EC 1.3.1.0), encoded by APA01_RS05820.
- Malonyl-acyl-carrierprotein- + 7-methyl-octanoyl-ACP -> CO2 + ACP + 9-methyl-3-oxo-decanoyl-ACP in the cytosol. 7-methyl-octanoyl-ACP:malonyl-[acyl-carrier-protein] C-acyltransferase (decarboxylating) (EC 2.3.1.0), encoded by APA01_RS05925 and APA01_RS08615.
- NADPH + H+ + 9-methyl-3-oxo-decanoyl-ACP <-> NADP + 9-methyl-3-hydroxy-decanoyl-ACP in the cytosol. 9-methyl-3-oxo-decanoyl-ACP:NADP+ oxidoreductase (EC 1.1.1.0), encoded by APA01_RS05935 and APA01_RS02885 and APA01_RS11195 and APA01_RS07975.
- 9-methyl-3-hydroxy-decanoyl-ACP -> H2O + 9-methyl-trans-dec-2-enoyl-ACP in the cytosol. 9-methyl-3-hydroxy-decanoyl-ACP hydro-lyase (EC 4.2.1.0), no gene assigned.
- NADH + H+ + 9-methyl-trans-dec-2-enoyl-ACP -> NAD + 9-methyl-decanoyl-ACP in the cytosol. 9-methyl-trans-dec-2-enoyl-ACP:NAD+ oxidoreductase (A-specific) (EC 1.3.1.0), encoded by APA01_RS05820.
- Malonyl-acyl-carrierprotein- + 9-methyl-decanoyl-ACP -> CO2 + ACP + 11-methyl-3-oxo-dodecanoyl-ACP in the cytosol. 9-methyl-decanoyl-ACP:malonyl-[acyl-carrier-protein] C-acyltransferase (decarboxylating) (EC 2.3.1.0), encoded by APA01_RS05925 and APA01_RS08615.
- NADPH + H+ + 11-methyl-3-oxo-dodecanoyl-ACP <-> NADP + 11-methyl-3-hydroxy-dodecanoyl-ACP in the cytosol. 11-methyl-3-oxo-dodecanoyl-ACP:NADP+ oxidoreductase (EC 1.1.1.0), encoded by APA01_RS05935 and APA01_RS07975 and APA01_RS02885 and APA01_RS11195.
- 11-methyl-3-hydroxy-dodecanoyl-ACP -> H2O + 11-methyl-trans-dodec-2-enoyl-ACP in the cytosol. 11-methyl-3-hydroxy-dodecanoyl-ACP hydro-lyase (EC 4.2.1.0), no gene assigned.
- NADH + H+ + 11-methyl-trans-dodec-2-enoyl-ACP -> NAD + 11-methyl-dodecanoyl-ACP in the cytosol. 11-methyl-trans-dodec-2-enoyl-ACP:NAD+ oxidoreductase (A-specific) (EC 1.3.1.0), encoded by APA01_RS05820.
- Malonyl-acyl-carrierprotein- + 11-methyl-dodecanoyl-ACP -> CO2 + ACP + 13-methyl-3-oxo-tetra-decanoyl-ACP in the cytosol. 11-methyl-dodecanoyl-ACP:malonyl-[acyl-carrier-protein] C-acyltransferase (decarboxylating) (EC 2.3.1.0), encoded by APA01_RS05925 and APA01_RS08615.
- NADPH + H+ + 13-methyl-3-oxo-tetra-decanoyl-ACP <-> NADP + 13-methyl-3-hydroxy-tetra-decanoyl-ACP in the cytosol. 13-methyl-3-oxo-tetra-decanoyl-ACP:NADP+ oxidoreductase (EC 1.1.1.0), encoded by APA01_RS05935 and APA01_RS07975 and APA01_RS02885 and APA01_RS11195.
- 13-methyl-3-hydroxy-tetra-decanoyl-ACP -> H2O + 13-methyl-trans-tetra-dec-2-enoyl-ACP in the cytosol. 13-methyl-3-hydroxy-tetra-decanoyl-ACP hydro-lyase (EC 4.2.1.0), no gene assigned.
- NADH + H+ + 13-methyl-trans-tetra-dec-2-enoyl-ACP -> NAD + 13-methyl-tetra-decanoyl-ACP in the cytosol. 13-methyl-trans-tetra-dec-2-enoyl-ACP:NAD+ oxidoreductase (A-specific) (EC 1.3.1.0), encoded by APA01_RS05820.
- Malonyl-acyl-carrierprotein- + 13-methyl-tetra-decanoyl-ACP -> CO2 + ACP + 15-methyl-3-oxo-hexa-decanoyl-ACP in the cytosol. 13-methyl-tetra-decanoyl-ACP:malonyl-[acyl-carrier-protein] C-acyltransferase (decarboxylating) (EC 2.3.1.0), encoded by APA01_RS05925 and APA01_RS08615.
- NADPH + H+ + 15-methyl-3-oxo-hexa-decanoyl-ACP <-> NADP + 15-methyl-3-hydroxy-hexa-decanoyl-ACP in the cytosol. 15-methyl-3-oxo-hexa-decanoyl-ACP:NADP+ oxidoreductase (EC 1.1.1.0), encoded by APA01_RS05935 and APA01_RS07975 and APA01_RS02885 and APA01_RS11195.
- 15-methyl-3-hydroxy-hexa-decanoyl-ACP -> H2O + 15-methyl-trans-hexa-dec-2-enoyl-ACP in the cytosol. 15-methyl-3-hydroxy-hexa-decanoyl-ACP hydro-lyase (EC 4.2.1.0), no gene assigned.
- NADPH + H+ + 15-methyl-trans-hexa-dec-2-enoyl-ACP -> NADP + 15-methyl-hexa-decanoyl-ACP in the cytosol. 15-methyl-trans-hexa-dec-2-enoyl-ACP:NADP+ oxidoreductase (A-specific) (EC 1.3.1.0), encoded by APA01_RS07965 and APA01_RS01665.
- NADH + H+ + 15-methyl-trans-hexa-dec-2-enoyl-ACP -> NAD + 15-methyl-hexa-decanoyl-ACP in the cytosol. 15-methyl-trans-hexa-dec-2-enoyl-ACP:NAD+ oxidoreductase (A-specific) (EC 1.3.1.0), encoded by APA01_RS05820.
- NADPH + H+ + 13-methyl-trans-tetra-dec-2-enoyl-ACP -> NADP + 13-methyl-tetra-decanoyl-ACP in the cytosol. 13-methyl-trans-tetra-dec-2-enoyl-ACP:NADP+ oxidoreductase (A-specific) (EC 1.3.1.0), encoded by APA01_RS01665 and APA01_RS07965.
- NADPH + H+ + 11-methyl-trans-dodec-2-enoyl-ACP -> NADP + 11-methyl-dodecanoyl-ACP in the cytosol. 11-methyl-trans-dodec-2-enoyl-ACP:NADP+ oxidoreductase (A-specific) (EC 1.3.1.0), encoded by APA01_RS01665 and APA01_RS07965.
- NADPH + H+ + 9-methyl-trans-dec-2-enoyl-ACP -> NADP + 9-methyl-decanoyl-ACP in the cytosol. 9-methyl-trans-dec-2-enoyl-ACP:NADP+ oxidoreductase (A-specific) (EC 1.3.1.0), encoded by APA01_RS07965 and APA01_RS01665.
- NADPH + H+ + 7-methyl-trans-oct-2-enoyl-ACP -> NADP + 7-methyl-octanoyl-ACP in the cytosol. 7-methyl-trans-oct-2-enoyl-ACP:NADP+ oxidoreductase (A-specific) (EC 1.3.1.0), encoded by APA01_RS07965 and APA01_RS01665.
- NADH + H+ + 5-methyl-trans-hex-2-enoyl-ACP -> NAD + 5-methyl-hexanoyl-ACP in the cytosol. 5-methyl-trans-hex-2-enoyl-ACP:NAD+ oxidoreductase (A-specific) (EC 1.3.1.0), encoded by APA01_RS05820.
- NADPH + H+ + 4-methyl-3-oxo-pentanoyl-ACP <-> NADP + 4-methyl-3-hydroxy-pentanoyl-ACP in the cytosol. 4-methyl-3-oxo-pentanoyl-ACP:NADP+ oxidoreductase (EC 1.1.1.0), encoded by APA01_RS05935 and APA01_RS02885 and APA01_RS11195 and APA01_RS07975.
- NADPH + H+ + 4-methyl-3-oxo-hexanoyl-ACP <-> NADP + 4-methyl-3-hydroxy-hexanoyl-ACP in the cytosol. 4-methyl-3-oxo-hexanoyl-ACP:NADP+ oxidoreductase (EC 1.1.1.0), encoded by APA01_RS05935 and APA01_RS02885 and APA01_RS11195 and APA01_RS07975.
- 4-methyl-3-hydroxy-hexanoyl-ACP -> H2O + 4-methyl-trans-hex-2-enoyl-ACP in the cytosol. 4-methyl-3-hydroxy-hexanoyl-ACP hydro-lyase (EC 4.2.1.0), no gene assigned.
- NADPH + H+ + 4-methyl-trans-hex-2-enoyl-ACP -> NADP + 4-methyl-hexanoyl-ACP in the cytosol. 4-methyl-trans-hex-2-enoyl-ACP:NADP+ oxidoreductase (A-specific) (EC 1.3.1.0), encoded by APA01_RS01665 and APA01_RS07965.
- Malonyl-acyl-carrierprotein- + 4-methyl-hexanoyl-ACP -> CO2 + ACP + 6-methyl-3-oxo-octanoyl-ACP in the cytosol. 4-methyl-hexanoyl-ACP:malonyl-[acyl-carrier-protein] C-acyltransferase (decarboxylating) (EC 2.3.1.0), encoded by APA01_RS05925 and APA01_RS08615.
- NADPH + H+ + 6-methyl-3-oxo-octanoyl-ACP <-> NADP + 6-methyl-3-hydroxy-octanoyl-ACP in the cytosol. 6-methyl-3-oxo-octanoyl-ACP:NADP+ oxidoreductase (EC 1.1.1.0), encoded by APA01_RS05935 and APA01_RS02885 and APA01_RS11195 and APA01_RS07975.
- 6-methyl-3-hydroxy-octanoyl-ACP -> H2O + 6-methyl-trans-oct-2-enoyl-ACP in the cytosol. 6-methyl-3-hydroxy-octanoyl-ACP hydro-lyase (EC 4.2.1.0), no gene assigned.
- NADH + H+ + 6-methyl-trans-oct-2-enoyl-ACP -> NAD + 6-methyl-octanoyl-ACP in the cytosol. 6-methyl-trans-oct-2-enoyl-ACP:NAD+ oxidoreductase (A-specific) (EC 1.3.1.0), encoded by APA01_RS05820.
- Malonyl-acyl-carrierprotein- + 6-methyl-octanoyl-ACP -> CO2 + ACP + 8-methyl-3-oxo-decanoyl-ACP in the cytosol. 6-methyl-octanoyl-ACP:malonyl-[acyl-carrier-protein] C-acyltransferase (decarboxylating) (EC 2.3.1.0), encoded by APA01_RS05925 and APA01_RS08615.